Nucleotide Salvage Pathway in Corynebacterium glutamicum ATCC 13032
Subsystem of No description (dengxiao01/model_contorl), a genome-scale metabolic model of Corynebacterium glutamicum ATCC 13032. It holds 16 reactions and 12 genes.
The model file names no subsystems; reactions are grouped by the subsystem or pathway that their identifiers have in BiGG, VMH, KEGG or MetaCyc, so a group may be only a fragment of its pathway.

- alpha-D-ribose 1-phosphate + hypoxanthine <-> inosine + phosphate in the generic compartment 1. mnxr132656 (EC 2.4.2.1, 2.4.2.15, 2.4.2.28), encoded by Cgl2154;cg2365.
- inosine + NH4(+) <-> adenosine + H(+) + H2O in the generic compartment 1. mnxr190575 (EC 3.5.4.4), encoded by Cgl2154;cg2365.
- alpha-D-ribose 1-phosphate + adenine <-> adenosine + phosphate in the generic compartment 1. mnxr133777 (EC 2.4.2.1, 2.4.2.28), encoded by Cgl2154;cg2365.
- diphosphate + dIMP + H(+) <-> dITP + H2O in the generic compartment 1. mnxr145805 (EC 3.6.1.-, 3.6.1.19, 3.6.1.66, 3.6.1.9), encoded by Cgl2500;cg2751.
- GMP + ATP <-> GDP + ADP in the generic compartment 1. mnxr188119 (EC 2.7.4.8), encoded by gmk;drp113;Cgl1606;cg1810.
- GDP + H(+) + phosphate <-> GTP + H2O in the generic compartment 1. mnxr188537 (EC 2.3.1.193, 2.7.7.4, 3.1.3.2, 3.6.1.15, 3.6.1.3, 3.6.1.5, 3.6.4.13, 3.6.5.1, 3.6.5.2, 3.6.5.3, 3.6.5.4, 3.6.5.5, 3.6.5.6, 3.6.5.n1), encoded by lepA;Cgl2341;cg2571.
- XTP + H2O <-> XMP + diphosphate + H(+) in the generic compartment 1. mnxr188541 (EC 3.6.1.-, 3.6.1.19, 3.6.1.66, 3.6.1.9), encoded by Cgl2500;cg2751.
- IMP + diphosphate + H(+) <-> ITP + H2O in the generic compartment 1. mnxr188549 (EC 3.6.1.-, 3.6.1.19, 3.6.1.66, 3.6.1.8, 3.6.1.9), encoded by Cgl2500;cg2751.
- (6R)-5,10-methylene-5,6,7,8-tetrahydrofolate + dUMP <-> dTMP + 7,8-dihydrofolate in the generic compartment 1. mnxr188916 (EC 2.1.1.45), encoded by thyA;Cgl0844;cg0966.
- UDP + ADP <-> UMP + ATP in the generic compartment 1. mnxr188974 (EC 2.7.4.14, 2.7.4.22, 2.7.4.25, 2.7.4.4, 2.7.4.8), encoded by pyrH;Cgl2024;cg2218.
- 5-phospho-alpha-D-ribose 1-diphosphate + uracil <-> UMP + diphosphate in the generic compartment 1. mnxr188980 (EC 2.4.2.10, 2.4.2.9), encoded by pyrR;Cgl1613;cg1817 or upp;Cgl0684;cg0786.
- 5-phospho-alpha-D-ribose 1-diphosphate + adenine <-> diphosphate + AMP in the generic compartment 1. mnxr190607 (EC 2.4.2.7, 2.4.2.8), encoded by apt;Cgl1654;cg1862.
- CDP + ADP <-> CMP + ATP in the generic compartment 1. mnxr190870 (EC 2.7.4.14, 2.7.4.25), encoded by cmk;Cgl1427;cg1616.
- ATP + AMP <-> 2 ADP in the generic compartment 1. mnxr95450 (EC 2.7.4.10, 2.7.4.3, 2.7.4.4, 2.7.4.8), encoded by adk;Cgl0556;cg0648.
- dCMP + ATP <-> ADP + dCDP in the generic compartment 1. mnxr97053 (EC 2.7.4.13, 2.7.4.14, 2.7.4.25), encoded by cmk;Cgl1427;cg1616.
- diphosphate + H(+) + dUMP <-> dUTP + H2O in the generic compartment 1. mnxr97822 (EC 3.6.1.-, 3.6.1.19, 3.6.1.23, 3.6.1.8, 3.6.1.9), encoded by dut;Cgl1905;cg2086.